Pentose phosphate pathway in an organism or community that the file does not name
Subsystem of Model Exported from COBRA Toolbox (emilpaulitz/PCM), a genome-scale metabolic model of an organism or community that the file does not name. It holds 10 reactions and 4 genes.

1. 6-Phosphogluconolactonase, EC 3.1.1.31
   H2O, water + Glucono-delta-lactone-6-phosphate + 0.00244673 prot_G01245 => H+, proton + 6-Phospho-D-gluconate  (chloroplast)
   Genes: ATBla_1_5G31270
   Rhea 12556, 12557; KEGG R02035; MetaNetX MNXR188641

2. ATP:D-fructose-6-phosphate 1-phosphotransferase, EC 2.7.1.11
   Adenosine 5-triphosphate + H+, proton + D-Fructose 6-phosphate + 0.226403 prot_G00558 => Adenosine 5-diphosphate + Fructose 1,6-bisphosphate  (chloroplast)
   Genes: ATBla_1_2G22350
   Rhea 16109, 16110; KEGG R00756; MetaNetX MNXR145952

3. ATP:D-fructose-6-phosphate 1-phosphotransferase, EC 2.7.1.11
   Adenosine 5-triphosphate + H+, proton + D-Fructose 6-phosphate + 0.226574 prot_G01224 => Adenosine 5-diphosphate + Fructose 1,6-bisphosphate  (chloroplast)
   Genes: ATBla_1_5G60310
   Rhea 16109, 16110; KEGG R00756; MetaNetX MNXR145952

4. D-Ribose 1,5-phosphomutase (reversible), EC 5.4.2.2
   2 H+, proton + D-Ribose 5-phosphate + 0.0474518 prot_Q9SCY0 => alpha-D-Ribose 1-phosphate  (chloroplast)
   Genes: At5g51820
   Rhea 18793, 18794; KEGG R01057; MetaNetX MNXR189820

5. D-Ribose 1,5-phosphomutase, EC 5.4.2.2
   alpha-D-Ribose 1-phosphate + 0.0474518 prot_Q9SCY0 => 2 H+, proton + D-Ribose 5-phosphate  (chloroplast)
   Genes: At5g51820
   Rhea 18793, 18794; KEGG R01057; MetaNetX MNXR189820

6. D-glyceraldehyde 3-phosphate:NADP+ oxidoreductase, EC 1.2.1.9, 1.2.1.90
   H2O, water + NADP+ + Glyceraldehyde 3-phosphate + 0.44804 prot_standard => NADPH + 2 H+, proton + 3-Phosphoglycerate  (chloroplast)
   Rhea 14669, 14670; KEGG R01058; MetaNetX MNXR147145
   Note: Imported from aragem model, gpr from Uniprot

7. beta-D-glucose:NAD+ 1-oxoreductase, EC 1.1.1.47
   beta-D-Glucose + NAD+ + 0.44804 prot_standard => NADH + H+, proton + D-Glucono-1,5-lactone  (chloroplast)
   KEGG R01520; MetaNetX MNXR107038
   Note: Evidence and GPR from Uniprot or BRENDA

8. D-glucono-1,5-lactone lactonohydrolase, EC 3.1.1.17
   H2O, water + D-Glucono-1,5-lactone + 0.44804 prot_standard => D-Gluconic acid  (chloroplast)
   Rhea 10440, 10441; KEGG R01519; MetaNetX MNXR147357
   Note: Evidence and GPR from Uniprot or BRENDA

9. ATP:D-gluconate 6-phosphotransferase, EC 2.7.1.12
   Adenosine 5-triphosphate + D-Gluconic acid + 0.44804 prot_standard => Adenosine 5-diphosphate + 2 H+, proton + 6-Phospho-D-gluconate  (chloroplast)
   Rhea 19433, 19434; KEGG R01737; MetaNetX MNXR100390
   Note: Evidence and GPR from Uniprot or BRENDA

10. beta-D-glucose:NADP+ 1-oxoreductase, EC 1.1.1.47
   NADP+ + beta-D-Glucose + 0.44804 prot_standard => NADPH + H+, proton + D-Glucono-1,5-lactone  (chloroplast)
   KEGG R01521; MetaNetX MNXR107039
   Note: Evidence and GPR from Uniprot or BRENDA

Genes: ATBla_1_5G31270, ATBla_1_2G22350, ATBla_1_5G60310, At5g51820